Pathway: Aminoacyl-tRNA biosynthesis - Bifidobacterium breve 12L
KEGG pathway bbre00970
Organism: Bifidobacterium breve 12L (Prokaryotes > Bacteria > Actinomycetota > Bifidobacterium)
Genes are placed on KEGG's reference pathway by orthology. The organism may not use every step.
Class: Genetic Information Processing > Translation

## Reactions
L-Tyrosine => L-Tyrosyl-tRNA(Tyr). ATP + L-Tyrosine + tRNA(Tyr) <=> AMP + Diphosphate + L-Tyrosyl-tRNA(Tyr) (R02918, EC 6.1.1.1). Catalysed by tyrosyl-tRNA synthetase: tyrS (B12L_0619).
L-Alanine => L-Alanyl-tRNA. ATP + L-Alanine + tRNA(Ala) <=> AMP + Diphosphate + L-Alanyl-tRNA (R03038, EC 6.1.1.7). Catalysed by alanyl-tRNA synthetase: alaS (B12L_0829).
L-Arginine => L-Arginyl-tRNA(Arg). ATP + L-Arginine + tRNA(Arg) <=> AMP + Diphosphate + L-Arginyl-tRNA(Arg) (R03646, EC 6.1.1.19). Catalysed by arginyl-tRNA synthetase: argS (B12L_1686).
L-Asparaginyl-tRNA(Asn) => L-Aspartyl-tRNA(Asn). L-Asparaginyl-tRNA(Asn) + L-Glutamate + Orthophosphate + ADP <=> L-Aspartyl-tRNA(Asn) + L-Glutamine + ATP + H2O (R04212, EC 6.3.5.6). Catalysed by aspartyl-tRNA(Asn)/glutamyl-tRNA(Gln) amidotransferase subunit A: gatA (B12L_0230); aspartyl-tRNA(Asn)/glutamyl-tRNA(Gln) amidotransferase subunit B: gatB (B12L_0231); aspartyl-tRNA(Asn)/glutamyl-tRNA(Gln) amidotransferase subunit C: gatC (B12L_0229).
L-Cysteine => L-Cysteinyl-tRNA(Cys). ATP + L-Cysteine + tRNA(Cys) <=> AMP + Diphosphate + L-Cysteinyl-tRNA(Cys) (R03650, EC 6.1.1.16). Catalysed by cysteinyl-tRNA synthetase: cysS (B12L_0323).
Glutaminyl-tRNA => L-Glutamyl-tRNA(Gln). Glutaminyl-tRNA + L-Glutamate + Orthophosphate + ADP <=> L-Glutamyl-tRNA(Gln) + L-Glutamine + ATP + H2O (R03905, EC 6.3.5.7). Catalysed by aspartyl-tRNA(Asn)/glutamyl-tRNA(Gln) amidotransferase subunit A: gatA; aspartyl-tRNA(Asn)/glutamyl-tRNA(Gln) amidotransferase subunit B: gatB; aspartyl-tRNA(Asn)/glutamyl-tRNA(Gln) amidotransferase subunit C: gatC.
Glycine => Glycyl-tRNA(Gly). ATP + Glycine + tRNA(Gly) <=> AMP + Diphosphate + Glycyl-tRNA(Gly) (R03654, EC 6.1.1.14). Catalysed by glycyl-tRNA synthetase: B12L_1252.
L-Histidine => L-Histidyl-tRNA(His). ATP + L-Histidine + tRNA(His) <=> AMP + Diphosphate + L-Histidyl-tRNA(His) (R03655, EC 6.1.1.21). Catalysed by histidyl-tRNA synthetase: hisS (B12L_1290).
L-Isoleucine => L-Isoleucyl-tRNA(Ile). ATP + L-Isoleucine + tRNA(Ile) <=> AMP + Diphosphate + L-Isoleucyl-tRNA(Ile) (R03656, EC 6.1.1.5). Catalysed by isoleucyl-tRNA synthetase: ileS (B12L_1353).
L-Leucine => L-Leucyl-tRNA. ATP + L-Leucine + tRNA(Leu) <=> AMP + Diphosphate + L-Leucyl-tRNA (R03657, EC 6.1.1.4). Catalysed by leucyl-tRNA synthetase: leuS (B12L_1027).
L-Lysine => L-Lysyl-tRNA. ATP + L-Lysine + tRNA(Lys) <=> AMP + Diphosphate + L-Lysyl-tRNA (R03658, EC 6.1.1.6). Catalysed by lysyl-tRNA synthetase, class II: lysS (B12L_1504).
L-Methionine => L-Methionyl-tRNA. ATP + L-Methionine + tRNA(Met) <=> AMP + Diphosphate + L-Methionyl-tRNA (R03659, EC 6.1.1.10). Catalysed by methionyl-tRNA synthetase: metG (B12L_1767).
L-Methionyl-tRNA + 10-Formyltetrahydrofolate <=> Tetrahydrofolate + N-Formylmethionyl-tRNA (R03940, EC 2.1.2.9). Catalysed by methionyl-tRNA formyltransferase: fmt (B12L_1337).
L-Phenylalanine => L-Phenylalanyl-tRNA(Phe). ATP + L-Phenylalanine + tRNA(Phe) <=> AMP + Diphosphate + L-Phenylalanyl-tRNA(Phe) (R03660, EC 6.1.1.20). Catalysed by phenylalanyl-tRNA synthetase alpha chain: pheS (B12L_0597); phenylalanyl-tRNA synthetase beta chain: pheT (B12L_0598).
L-Proline => L-Prolyl-tRNA(Pro). ATP + L-Proline + tRNA(Pro) <=> AMP + Diphosphate + L-Prolyl-tRNA(Pro) (R03661, EC 6.1.1.15). Catalysed by prolyl-tRNA synthetase: B12L_1392.
L-Serine => L-Seryl-tRNA(Ser). ATP + L-Serine + tRNA(Ser) <=> AMP + Diphosphate + L-Seryl-tRNA(Ser) (R03662, EC 6.1.1.11). Catalysed by seryl-tRNA synthetase: serS (B12L_1519).
L-Threonine => L-Threonyl-tRNA(Thr). ATP + L-Threonine + tRNA(Thr) <=> AMP + Diphosphate + L-Threonyl-tRNA(Thr) (R03663, EC 6.1.1.3). Catalysed by threonyl-tRNA synthetase: thrS (B12L_0929).
L-Tryptophan => L-Tryptophanyl-tRNA(Trp). ATP + L-Tryptophan + tRNA(Trp) <=> AMP + Diphosphate + L-Tryptophanyl-tRNA(Trp) (R03664, EC 6.1.1.2). Catalysed by tryptophanyl-tRNA synthetase: trpS (B12L_0047).
L-Valine => L-Valyl-tRNA(Val). ATP + L-Valine + tRNA(Val) <=> AMP + Diphosphate + L-Valyl-tRNA(Val) (R03665, EC 6.1.1.9). Catalysed by valyl-tRNA synthetase: valS (B12L_0246).
L-Aspartate => L-Aspartyl-tRNA(Asp). tRNA(Asp) + L-Aspartate + ATP <=> L-Aspartyl-tRNA(Asp) + Diphosphate + AMP (R05577, EC 6.1.1.12). Catalysed by aspartyl-tRNA synthetase: aspS (B12L_1289).
L-Glutamate => L-Glutamyl-tRNA(Glu). tRNA(Glu) + L-Glutamate + ATP <=> L-Glutamyl-tRNA(Glu) + Diphosphate + AMP (R05578, EC 6.1.1.17). Catalysed by glutamyl-tRNA synthetase: gltX (B12L_0180).
L-Serine => L-Seryl-tRNA(Sec). ATP + L-Serine + tRNA(Sec) <=> AMP + Diphosphate + L-Seryl-tRNA(Sec) (R08218, EC 6.1.1.11). Catalysed by seryl-tRNA synthetase: serS.

## Other genes on the map
B12L_tRNA1: tRNA-Met [K14218]
B12L_tRNA22: tRNA-Ala [K14218]
B12L_tRNA23: tRNA-Ala [K14218]
B12L_tRNA51: tRNA-Ala [K14218]
B12L_tRNA11: tRNA-Arg [K14219]
B12L_tRNA15: tRNA-Arg [K14219]
B12L_tRNA24: tRNA-Arg [K14219]
B12L_tRNA34: tRNA-Arg [K14219]
B12L_tRNA32: tRNA-Asn [K14220]
B12L_tRNA33: tRNA-Asn [K14220]
B12L_tRNA36: tRNA-Asp [K14221]
B12L_tRNA38: tRNA-Asp [K14221]
B12L_tRNA27: tRNA-Cys [K14222]
B12L_tRNA6: tRNA-Gln [K14223]
B12L_tRNA21: tRNA-Gln [K14223]
B12L_tRNA5: tRNA-Glu [K14224]
B12L_tRNA4: tRNA-Gly [K14225]
B12L_tRNA12: tRNA-Gly [K14225]
B12L_tRNA26: tRNA-Gly [K14225]
B12L_tRNA30: tRNA-Gly [K14225]
B12L_tRNA49: tRNA-Gly [K14225]
B12L_tRNA2: tRNA-Ile [K14227]
B12L_tRNA3: tRNA-Leu [K14228]
B12L_tRNA13: tRNA-Leu [K14228]
B12L_tRNA18: tRNA-Leu [K14228]
B12L_tRNA19: tRNA-Leu [K14228]
B12L_tRNA25: tRNA-Leu [K14228]
B12L_tRNA8: tRNA-Lys [K14229]
B12L_tRNA9: tRNA-Lys [K14229]
B12L_tRNA10: tRNA-Met [K14230]
B12L_tRNA35: tRNA-Met [K14230]
B12L_tRNA44: tRNA-Met [K14230]
B12L_tRNA37: tRNA-Phe [K14231]
B12L_tRNA31: tRNA-Pro [K14232]
B12L_tRNA40: tRNA-Pro [K14232]
B12L_tRNA20: tRNA-Pro [K14232]
B12L_tRNA41: tRNA-Ser [K14233]
B12L_tRNA42: tRNA-Ser [K14233]
B12L_tRNA7: tRNA-Ser [K14233]
B12L_tRNA43: tRNA-Ser [K14233]
B12L_tRNA14: tRNA-Thr [K14234]
B12L_tRNA45: tRNA-Thr [K14234]
B12L_tRNA52: tRNA-Thr [K14234]
B12L_tRNA50: tRNA-Trp [K14235]
B12L_tRNA46: tRNA-Tyr [K14236]
B12L_tRNA17: tRNA-Val [K14237]
B12L_tRNA28: tRNA-Val [K14237]
B12L_tRNA48: tRNA-Val [K14237]
B12L_tRNA29: tRNA-Val [K14237]
B12L_tRNA47: tRNA-Val [K14237]
